Path2Models BMID000000142574: Polyketide sugar unit biosynthesis
Organism: Alistipes finegoldii (strain DSM 17242 / JCM 16770 / AHN 2437 / CCUG 46020 / CIP 107999)
4 reactions and 9 genes.
The model assigns no subsystems; reactions are grouped by the KEGG pathway of their KEGG reaction, so a group may be only a fragment of its pathway. Arrows are two-way because the pipeline did not curate directions.

- H(+) + dTDP-4-dehydro-6-deoxy-L-mannose(2-) + NADPH ⇌ NADP(+) + dTDP-6-deoxy-beta-L-mannose in the intracellular. dTDP-6-deoxy-L-talose:NADP+ 4-oxidoreductase (EC 1.1.1.133, 1.1.1.134), encoded by Alfi_1377 or Alfi_3007.
- dTDP-4-dehydro-6-deoxy-L-mannose(2-) ⇌ dTDP-4-dehydro-6-deoxy-alpha-D-glucose in the intracellular. dTDP-4-dehydro-6-deoxy-D-glucose 3,5-epimerase (EC 5.1.3.13), encoded by Alfi_1379 or Alfi_3008.
- H2O + dTDP-4-dehydro-6-deoxy-alpha-D-glucose ⇌ dTDP-alpha-D-glucose in the intracellular. dTDPglucose 4,6-hydro-lyase (EC 4.2.1.46), encoded by Alfi_1314 or Alfi_1375 or Alfi_3006.
- H(+) + diphosphate(3-) + dTDP-alpha-D-glucose ⇌ H(+) + dTTP(3-) + alpha-D-glucose 1-phosphate(2-) in the intracellular. dTTP:alpha-D-glucose-1-phosphate thymidylyltransferase (EC 2.7.7.24, 2.7.7.33), encoded by Alfi_1381 or Alfi_3009.